Cardiolipin Biosynthesis CL(10:0/12:0/22:1(9Z)/26:0) (SMP0003172, PW003970)

Organism: Saccharomyces cerevisiae
Category: Metabolite Pathway / Metabolic

Summary
The biosynthesis of cardiolipin (CL) begins in the endoplasmic reticulum. Glycerone phosphate interacts with an NADPH resulting in the release of NADP and glycerol 3-phosphate. Glycerol 3-phosphate reacts with glycerol-3-phosphate O-acyltransferase resulting in the release of 1-acyl-sn-glycerol 3-phosphate (lysophosphatidic acid or LysoPA). The resulting compound reacts with an acyl-CoA via lysophosphatidate acyltransferase, resulting in the release of a phosphatidic acid (PA or 1,2-diacyl-sn-glycerol 3-phosphate). Phosphatidic acid is transported to the mitochondrial outer membrane. Once in, it gets transported into the mitochondrial inner membrane. The phosphatidic acid reacts with cytidine triphosphate through a phosphatidate cytidyltransferase resulting in the release of a CDP-diacylglycerol (CDP-DG). The resulting compound reacts with a glycerol 3-phosphate through a CDP-diacylglycerol-glycerol-3-phosphate 3-phosphatidyltransferase resulting in the release of cytidine monophosphate and phosphatidylglycerophosphate (PGP). PGP reacts with phosphatidylglycerophosphatase GEP4 resulting in the release of phosphatidylglycerol (PG). PG reacts with a CDP-DG through a cardiolipin synthase resulting in the release of CL and cytidine monophosphate. Cardiolipin remodelling begins with the removal of an acyl chain to form 1-monolysocardiolipin (1-MLCL) via the lipase Cld1p. This is followed by the enzyme Taz1p transferring an acyl chain from a phospholipid (e.g. phosphatidylcholine) to reform cardiolipin.

Steps
1. Hydrogen Ion + Glycerone phosphate + NADPH => NADP + Glycerol 3-phosphate
2. (2E)-Hexadecenoyl-CoA + Glycerol 3-phosphate => Coenzyme A + 1-palmitoylglycerol 3-phosphate; catalyst: Glycerol-3-phosphate O-acyltransferase (GPT2, SCT1)
3. Palmityl-CoA + 1-palmitoylglycerol 3-phosphate => Coenzyme A + PA(10:0/12:0); catalyst: oleoyl-CoA: lysophosphatidate acyltransferase (LOA1, ALE1, TGL4, SLC1, TGL5)
4. Transport: PA(10:0/12:0) [Endoplasmic Reticulum] => PA(10:0/12:0) [Mitochondrial Outer Membrane]; transporter: ERMES COMPLEX (MMM1, MDM12, MDM10, MDM34)
5. Transport: PA(10:0/12:0) [Mitochondrial Outer Membrane] => PA(10:0/12:0) [Inner Membrane]; transporter: Ups1/Mdm35p heterodimer (UPS1, MDM35)
6. PA(10:0/12:0) + Cytidine triphosphate + Hydrogen Ion => CDP-DG(10:0/12:0) + Pyrophosphate; catalyst: Phosphatidate cytidylyltransferase (CDS1, TAM41); EC 2.7.7.41
7. CDP-DG(10:0/12:0) + Glycerol 3-phosphate => Cytidine monophosphate + PGP(16:0/16:0) + Hydrogen Ion; catalyst: CDP-diacylglycerol--glycerol-3-phosphate 3-phosphatidyltransferase (PGS1); EC 2.7.8.5
8. Water + PGP(16:0/16:0) => PG(16:0/16:0) + Phosphate; catalyst: Phosphatidylglycerophosphatase GEP4, mitochondrial (GEP4); EC 3.1.3.27
9. PG(16:0/16:0) + CDP-DG(22:1(9Z)/26:0) => Cytidine monophosphate + CL(10:0/12:0/22:1(9Z)/26:0) + Hydrogen Ion; catalyst: Cardiolipin synthase (CMP-forming) (CRD1); EC 2.7.8.41
10. CL(10:0/12:0/22:1(9Z)/26:0) => CL(10:0/12:0/22:1(9Z)/26:0) (the change is not specified)
11. CL(10:0/12:0/22:1(9Z)/26:0) => 1-MLCL(0:0/16:0/16:0/16:0); catalyst: lipase Cldp1 (CENPK1137D_3078)
12. 1-MLCL(0:0/16:0/16:0/16:0) => 2-MLCL(16:0/16:0/16:0/0:0)
13. 2-MLCL(16:0/16:0/16:0/0:0) => 2-MLCL(16:0/16:0/16:0/0:0) (the change is not specified)
14. 2-MLCL(16:0/16:0/16:0/0:0) => CL(10:0/12:0/22:1(9Z)/26:0); catalyst: transacylase Taz1p (CENPK1137D_1833)

Proteins
Glycerol-3-phosphate O-acyltransferase 2 (GPT2, P36148); Glycerol-3-phosphate O-acyltransferase 1 (SCT1, P32784); acyl-CoA:lyso-phospholipid acyltransferase (ALE1, Q08548); Probable 1-acyl-sn-glycerol-3-phosphate acyltransferase (SLC1, P33333); Lipase 4 (TGL4, P36165); Lysophosphatidic acid:oleoyl-CoA acyltransferase 1 (LOA1, Q06508); Lipase 5 (TGL5, Q12043); CDP-diacylglycerol--glycerol-3-phosphate 3-phosphatidyltransferase (PGS1, P25578); Phosphatidate cytidylyltransferase, mitochondrial (TAM41, P53230); Phosphatidylglycerophosphatase GEP4, mitochondrial (GEP4, P38812); Protein UPS1, mitochondrial (UPS1, Q05776); Mitochondrial distribution and morphology protein 34 (MDM34, P53083); Phosphatidate cytidylyltransferase (CDS1, P38221); Mitochondrial distribution and morphology protein 35 (MDM35, O60200); Maintenance of mitochondrial morphology protein 1 (MMM1, P41800); Mitochondrial distribution and morphology protein 10 (MDM10, P18409); Mitochondrial distribution and morphology protein 12 (MDM12, Q92328); Cardiolipin synthase (CMP-forming) (CRD1, Q07560); lipase Cldp1 (CENPK1137D_3078, N1P9W4); transacylase Taz1p (CENPK1137D_1833, N1NWI7)

Metabolites
(2E)-Hexadecenoyl-CoA; 1-MLCL(0:0/16:0/16:0/16:0); 1-palmitoylglycerol 3-phosphate; 2-MLCL(16:0/16:0/16:0/0:0); CDP-DG(10:0/12:0); CDP-DG(22:1(9Z)/26:0); CL(10:0/12:0/22:1(9Z)/26:0); Coenzyme A; Cytidine monophosphate; Cytidine triphosphate; Glycerol 3-phosphate; Glycerone phosphate; Hydrogen Ion; NADP; NADPH; PA(10:0/12:0); PG(16:0/16:0); PGP(16:0/16:0); Palmityl-CoA; Phosphate; Pyrophosphate; Water

References
PMID 8196651, PMID 7961476, PMID 15210723, PMID 7476212, PMID 8789261, PMID 9169874, PMID 11544256, PMID 8196765, PMID 24374639, PMID 7608137, PMID 1332308, PMID 8972579, PMID 8203164